Organism: Homo sapiens
Category: Metabolic

Description:
A triglyceride (TG, triacylglycerol, TAG, or triacylglyceride) is an ester derived from glycerol and three fatty acids. Triglycerides are the main constituents of body fat in humans and other animals, as well as vegetable fat. They are also present in the blood to enable the bidirectional transference of adipose fat and blood glucose from the liver, and are a major component of human skin oils. (Wikipedia) De novo biosynthesis of triglycerides is also known as the phosphatidic acid pathway, and it is mainly associated with the liver and adipose tissue. All membrane-localized enzymes are coloured dark green in the image. First, dihydroxyacetone phosphate (or glycerone phosphate) from glycolysis is used by the cytosolic enzyme glycerol-3-phosphate dehydrogenase [NAD(+)] to synthesize sn-glycerol 3-phosphate. Second, the mitochondrial outer membrane enzyme glycerol-3-phosphate acyltransferase esterifies an acyl-group to the sn-1 position of sn-glycerol 3-phosphate to form 1-acyl-sn-glycerol 3-phosphate (lysophosphatidic acid or LPA). The next three steps are localized to the endoplasmic reticulum membrane. The enzyme 1-acyl-sn-glycerol-3-phosphate acyltransferase converts LPA into phosphatidic acid (1,2-diacyl-sn-glycerol 3-phosphate) by esterifying an acyl-group to the sn-2 position of the glycerol backbone. Next, magnesium-dependent phosphatidate phosphatase catalyzes the conversion of phosphatidic acid into diacylglycerol. Last, the enzyme diacylglycerol O-acyltransferase synthesizes triacylglycerol from diacylglycerol and a fatty acyl-CoA.

Steps:
1. NADH + Dihydroxyacetone phosphate + Hydrogen Ion => NAD + Glycerol 3-phosphate; catalyst: Glycerol-3-phosphate dehydrogenase [NAD(+)], cytoplasmic (GPD1)
2. Octanoyl-CoA + Glycerol 3-phosphate => Coenzyme A + LPA(8:0/0:0); catalyst: Glycerol-3-phosphate acyltransferase 1, mitochondrial (GPAM)
3. LPA(8:0/0:0) + Decanoyl-CoA => Coenzyme A + PA(8:0/10:0); catalyst: 1-acyl-sn-glycerol-3-phosphate acyltransferase alpha (AGPAT1)
4. Water + PA(8:0/10:0) => Phosphate + DG(8:0/10:0/0:0); catalyst: Phosphatidate phosphatase LPIN1 (LPIN1)
5. Eicosanoyl-CoA + DG(8:0/10:0/0:0) => TG(8:0/10:0/20:0) + Coenzyme A; catalyst: Diacylglycerol O-acyltransferase 1 (DGAT1)

Linked pathways:
Glycolysis via Dihydroxyacetone phosphate

Proteins:
Glycerol-3-phosphate acyltransferase 1, mitochondrial (GPAM, Q9HCL2); Glycerol-3-phosphate dehydrogenase [NAD(+)], cytoplasmic (GPD1, P21695); 1-acyl-sn-glycerol-3-phosphate acyltransferase alpha (AGPAT1, Q99943); Diacylglycerol O-acyltransferase 1 (DGAT1, O75907); Phosphatidate phosphatase LPIN1 (LPIN1, Q14693)

Metabolites:
Coenzyme A; DG(8:0/10:0/0:0); Decanoyl-CoA; Dihydroxyacetone phosphate; Eicosanoyl-CoA; Glycerol 3-phosphate; Hydrogen Ion; LPA(8:0/0:0); NAD; NADH; Octanoyl-CoA; PA(8:0/10:0); Phosphate; TG(8:0/10:0/20:0); Water

References:
PMID 18238778, PMID 21873652, PMID 16214399, PMID 8944226, PMID 24549054, PMID 7772607, PMID 14702039, PMID 17974005

Pathway: De Novo Triacylglycerol Biosynthesis TG(8:0/10:0/20:0) (SMP0026911, PW027786)